Riboflavin metabolism in Acinetobacter baumannii strain 470.3358
Subsystem of iCN718 strain model 470.3358, a genome-scale metabolic model of Acinetobacter baumannii strain 470.3358. It holds 10 reactions and 8 genes.

1. GTP cyclohydrolase II (GTPCII)
   GTP C10H12N5O14P3 + 3 H2O → 2 5 Diamino 6 hydroxy 4 5 phosphoribosylamino pyrimidine C9H14N5O8P + Formate + 2 H+ + Diphosphate  (cytosol)
   Genes: ABAYE0096 or ABAYE0379

2. Diaminohydroxyphosphoribosylaminopyrimidine deaminase (DHPPDA)
   2 5 Diamino 6 hydroxy 4 5 phosphoribosylamino pyrimidine C9H14N5O8P + H2O + H+ → 5-Amino-6-(5'-phosphoribosylamino)uracil + Ammonium  (cytosol)
   Genes: ABAYE3546

3. 5-amino-6-(5-phosphoribosylamino)uracil reductase (APRAUR), EC 1.1.1.193
   5-Amino-6-(5'-phosphoribosylamino)uracil + H+ + NADPH → 5-Amino-6-(5'-phosphoribitylamino)uracil + NADP+  (cytosol)
   Genes: ABAYE3546

4. Pyrimidine phosphatase (PMDPHT), EC 3.1.3.-, 3.1.3.104
   5-Amino-6-(5'-phosphoribitylamino)uracil + H2O → 4-(1-D-Ribitylamino)-5-aminouracil + Phosphate  (cytosol)

5. Riboflavin synthase (RBFSa), EC 2.5.1.78, 2.5.1.9
   4-(1-D-Ribitylamino)-5-aminouracil + 3,4-dihydroxy-2-butanone 4-phosphate → 6,7-Dimethyl-8-(1-D-ribityl)lumazine + 2 H2O + Phosphate  (cytosol)
   Genes: ABAYE0095

6. Riboflavin synthase (RBFSb), EC 2.5.1.9
   2 6,7-Dimethyl-8-(1-D-ribityl)lumazine → 4-(1-D-Ribitylamino)-5-aminouracil + Riboflavin C17H20N4O6  (cytosol)
   Genes: ABAYE3544

7. Riboflavin kinase (RBFK), EC 2.7.1.26
   ATP C10H12N5O13P3 + Riboflavin C17H20N4O6 → ADP C10H12N5O10P2 + FMN C17H19N4O9P + H+  (cytosol)
   Genes: ABAYE3851

8. FMN adenylyltransferase (FMNAT), EC 2.7.7.2
   ATP C10H12N5O13P3 + FMN C17H19N4O9P + H+ → FAD + Diphosphate  (cytosol)
   Genes: ABAYE3851

9. 3,4-Dihydroxy-2-butanone-4-phosphate synthase (DB4PS), EC 4.1.99.12
   D-Ribulose 5-phosphate → 3,4-dihydroxy-2-butanone 4-phosphate + Formate + H+  (cytosol)
   Genes: ABAYE0096 or ABAYE2987

10. Nicotinate-nucleotide dimethylbenzimidazole phosphoribosyltransferase (NNDMBRT), EC 2.4.2.21
   5,6-Dimethylbenzimidazole + Nicotinate D-ribonucleotide → N1-(5-Phospho-alpha-D-ribosyl)-5,6-dimethylbenzimidazole + H+ + Nicotinate  (cytosol)
   Genes: ABAYE1993